Cholesterol metabolism in Staphylococcus warneri SG1
Subsystem of AGORA 1.03 Staphylococcus warneri SG1, a genome-scale metabolic model of Staphylococcus warneri SG1. It holds 4 reactions and 3 genes.

1. Dimethylallyltranstransferase (DMATT), EC 2.5.1.1
   Dimethylallyl diphosphate + Isopentenyl diphosphate → Geranyl diphosphate + Diphosphate  (cytosol)
   Genes: unknown gene

2. Geranyltranstransferase (GRTT), EC 2.5.1.10
   Geranyl diphosphate + Isopentenyl diphosphate → Farnesyl diphosphate + Diphosphate  (cytosol)
   Genes: unknown gene

3. farnesyl-diphosphate:farnesyl-diphosphate farnesyltransferase (4,4-diapophytoene forming) (FRDPFT)
   2 Farnesyl diphosphate → Dehydrosqualene + 2 Diphosphate  (cytosol)
   Genes: g.31042.CDS.234

4. Farnesyltranstransferase (FRTT), EC 2.5.1.29
   Farnesyl diphosphate + Isopentenyl diphosphate → 2-trans,6-trans,10-trans-geranylgeranyl diphosphate(3-) + Diphosphate  (cytosol)
   Genes: g.31042.CDS.1127 or g.31042.CDS.1226